Threonine and Lysine Metabolism in an organism or community that the file does not name
Subsystem of NL_bin_38_pep (JianfengLiu1/Biohydrogen_GEMs_iMeta), a genome-scale metabolic model of an organism or community that the file does not name. It holds 11 reactions and 10 genes.
The model file names no subsystems; reactions are grouped by the subsystem or pathway that their identifiers have in BiGG, VMH, KEGG or MetaCyc, so a group may be only a fragment of its pathway.

1. L-2-amino-3-oxobutanoate decarboxylation (spontaneous) (AOBUTDs), EC 1.1.1.381
   L-2-Amino-3-oxobutanoate + H+ => Aminoacetone + CO2  (cytosol)
   Genes: none (spontaneous)

2. Aspartate kinase (ASPK), EC 2.7.2.4
   L-Aspartate + ATP <=> 4-Phospho-L-aspartate + ADP  (cytosol)
   Genes: NL_bin_38_GM001121

3. Aspartate-semialdehyde dehydrogenase (ASAD), EC 1.2.1.11
   L-Aspartate 4-semialdehyde + Nicotinamide adenine dinucleotide phosphate + Phosphate <=> 4-Phospho-L-aspartate + H+ + Nicotinamide adenine dinucleotide phosphate - reduced  (cytosol)
   Genes: NL_bin_38_GM001101

4. Diaminopimelate epimerase (DAPE), EC 5.1.1.7
   LL-2,6-Diaminoheptanedioate <=> Meso-2,6-Diaminoheptanedioate  (cytosol)
   Genes: NL_bin_38_GM000905

5. Diaminopimelate decarboxylase (DAPDC), EC 4.1.1.20
   Meso-2,6-Diaminoheptanedioate + H+ => CO2 + L-Lysine  (cytosol)
   Genes: NL_bin_38_GM000524

6. Homoserine dehydrogenase (NADPH) (HSDy), EC 1.1.1.3
   L-Homoserine + Nicotinamide adenine dinucleotide phosphate <=> L-Aspartate 4-semialdehyde + H+ + Nicotinamide adenine dinucleotide phosphate - reduced  (cytosol)
   Genes: NL_bin_38_GM001030

7. Dihydrodipicolinate synthase (DHDPS)
   L-Aspartate 4-semialdehyde + Pyruvate => 2,3-Dihydrodipicolinate + 2 H2O + H+  (cytosol)
   Genes: NL_bin_38_GM001100

8. Dihydrodipicolinate reductase (NADPH) (DHDPRy), EC 1.3.1.26
   2,3-Dihydrodipicolinate + H+ + Nicotinamide adenine dinucleotide phosphate - reduced => Nicotinamide adenine dinucleotide phosphate + 2,3,4,5-Tetrahydrodipicolinate  (cytosol)
   Genes: NL_bin_38_GM001099

9. Homoserine kinase (HSK), EC 2.7.1.39
   ATP + L-Homoserine => ADP + H+ + O-Phospho-L-homoserine  (cytosol)
   Genes: NL_bin_38_GM001112

10. Threonine synthase (THRS), EC 4.2.3.1
   H2O + O-Phospho-L-homoserine => Phosphate + L-Threonine  (cytosol)
   Genes: NL_bin_38_GM001111

11. Threonine aldolase (THRA), EC 4.1.2.48, 4.1.2.5
   L-Threonine => Acetaldehyde + Glycine  (cytosol)
   Genes: NL_bin_38_GM000614